# Cardiolipin Biosynthesis CL(18:2(9Z,12Z)/16:0/22:5(4Z,7Z,10Z,13Z,16Z)/18:0) (SMP0656812)

Organism: Rattus norvegicus
Category: Metabolite Pathway / Metabolic
Propagated by homology from SMP0216979

## Description
Cardiolipin (CL) is an important component of the inner mitochondrial membrane where it constitutes about 20% of the total lipid composition. It is essential for the optimal function of numerous enzymes that are involved in mitochondrial energy metabolism (Wikipedia). Cardiolipin biosynthesis occurs mainly in the mitochondria, but there also exists an alternative synthesis route for CDP-diacylglycerol that takes place in the endoplasmic reticulum. This second route may supplement this pathway. All membrane-localized enzymes are coloured dark green in the image. First, dihydroxyacetone phosphate (or glycerone phosphate) from glycolysis is used by the cytosolic enzyme glycerol-3-phosphate dehydrogenase [NAD(+)] to synthesize sn-glycerol 3-phosphate. Second, the mitochondrial outer membrane enzyme glycerol-3-phosphate acyltransferase esterifies an acyl-group to the sn-1 position of sn-glycerol 3-phosphate to form 1-acyl-sn-glycerol 3-phosphate (lysophosphatidic acid or LPA). Third, the enzyme 1-acyl-sn-glycerol-3-phosphate acyltransferase converts LPA into phosphatidic acid (PA or 1,2-diacyl-sn-glycerol 3-phosphate) by esterifying an acyl-group to the sn-2 position of the glycerol backbone. PA is then transferred to the inner mitochondrial membrane to continue cardiolipin synthesis. Fourth, magnesium-dependent phosphatidate cytidylyltransferase catalyzes the conversion of PA into CDP-diacylglycerol. Fifth, CDP-diacylglycerol--glycerol-3-phosphate 3-phosphatidyltransferase synthesizes phosphatidylglycerophosphate (PGP). Sixth, phosphatidylglycerophosphatase and protein-tyrosine phosphatase dephosphorylates PGP to form phosphatidylglycerol (PG). Last, cardiolipin synthase catalyzes the synthesis of cardiolipin by transferring a phosphatidyl group from a second CDP-diacylglycerol to PG. It requires a divalent metal cation cofactor.

## References
PMID 15057822, PMID 22673903, PMID 15489334, PMID 15632090